98672.5 (emmamglass/ProbioticsAndWomensHealth): Sulfur metabolism
Organism: Arthrobacter luteolus
5 reactions and 10 genes.
The model file names no subsystems; reactions are grouped by the subsystem or pathway that their identifiers have in BiGG, VMH, KEGG or MetaCyc, so a group may be only a fragment of its pathway.
The model names genes by KEGG entries, such as apn:Asphe3_25000. These are probably homologs, not this organism's own genes.

reaction | equation | compartment | EC | gene rule | PMID
thiosulfate:cyanide sulfurtranserase | HCN + H2S2O3 <-> Thiocyanate + H+ + Sulfite | cytosol | 2.8.1.1 | apn:Asphe3_25000 or gcr:GcLGCM259_1751 or bri:FDF13_08965 or pcar:PC2016_2501 | -
alkanesulfonate, reduced-FMN:oxygen oxidoreductase | Alkanesulfonate + O2 + FMNH2 <-> H2O + FMN + Sulfite + RCHO | cytosol | 1.14.14.5 | acry:AC20117_11135 or pam:PANA_1376 or gbe:GbCGDNIH1_2420 | -
Sulfite:ferricytochrome-c oxidoreductase | H2O + Sulfite + 2 Cytochrome c3+ <-> Sulfate + 3 H+ + 2 Cytochrome c2+ | cytosol | 1.8.2.1 | mno:Mnod_2704 | -
dimethyl sulfide,NADH:oxygen oxidoreductase | Methyl sulfide + NADH + O2 + H+ -> MTTL + H2O + NAD + Formaldehyde | cytosol | 1.14.13.131 | ag:ADU77278 | -
thiosulfate:6-decylubiquinone oxidoreductase | Decylubiquinone + 2 H2S2O3 <-> Decylubiquinol + Tetrathionate | cytosol | 1.8.5.2 | pvn:A7sIIA15_02115 | -